Chloroalkane and chloroalkene degradation in [Eubacterium] sp. 36 13 & CAG:86 & RUG185 (metagenomic species pangenome msp_0227)
Subsystem of Gut microbiome atlas model msp_0227, a genome-scale metabolic model of [Eubacterium] sp. 36 13 & CAG:86 & RUG185 (metagenomic species pangenome msp_0227). It holds 5 reactions.
The model file names no subsystems; reactions are grouped by the subsystem or pathway that their identifiers have in BiGG, VMH, KEGG or MetaCyc, so a group may be only a fragment of its pathway.

1. 1,2-Dichloroethane halidohydrolase (rxn03596), EC 3.8.1.5
   H2O + Dutch liquid ⇌ H+ + Cl- + 2-Chloroethanol  (cytosol)

2. trans-1,3-Dichloropropene chlorohydrolase (rxn03668), EC 3.8.1.5
   H2O + trans-1,3-Dichloropropene ⇌ H+ + Cl- + trans-3-Chloro-2-propene-1-ol  (cytosol)

3. cis-1,3-Dichloropropene chlorohydrolase (rxn03669), EC 3.8.1.5
   H2O + cis-1,3-Dichloropropene ⇌ H+ + Cl- + cis-3-Chloro-2-propene-1-ol  (cytosol)

4. cis-3-Chloro-2-propene-1-ol:NAD+ oxidoreductase (rxn14089), EC 1.1.1.1
   NAD + cis-3-Chloro-2-propene-1-ol ⇌ NADH + H+ + cis-3-Chloroallyl aldehyde  (cytosol)

5. trans-3-Chloro-2-propene-1-ol:NAD+ oxidoreductase (rxn14054), EC 1.1.1.1
   NAD + trans-3-Chloro-2-propene-1-ol ⇌ NADH + H+ + 3-Chloroallyl aldehyde  (cytosol)